490.6 (emmamglass/PATHGENN): One carbon pool by folate
Organism: Neisseria sicca
15 reactions and 14 genes.
The model file names no subsystems; reactions are grouped by the subsystem or pathway that their identifiers have in BiGG, VMH, KEGG or MetaCyc, so a group may be only a fragment of its pathway.
The model names genes by KEGG entries, such as nsi:A6J88_06460. These are probably homologs, not this organism's own genes.

- 5-Formyltetrahydrofolate + H+ => H2O + 5-10-Methenyltetrahydrofolate in the cytosol. RXN-6321 (EC 2.1.2.10), encoded by nsi:A6J88_06460 or mym:A176_000558.
- Tetrahydrofolate + N-Formyl-GAR + 2 H+ <=> 5-10-Methenyltetrahydrofolate + GAR + H2O in the cytosol. N2-Formyl-N1-(5-phospho-D-ribosyl)glycinamide formyltransferase (EC 2.1.2.2), encoded by nsi:A6J88_11675.
- H+ + 10-Formyltetrahydrofolate <=> H2O + 5-10-Methenyltetrahydrofolate in the cytosol. Methenyltetrahydrofolate Cyclohydrolase (EC 3.5.4.9), encoded by nsi:A6J88_01395.
- NADPH + 5-10-Methenyltetrahydrofolate <=> NADP + 5-10-Methylenetetrahydrofolate in the cytosol. Methylenetetrahydrofolate Dehydrogenase (Nadp+) (EC 1.5.1.5), encoded by nsi:A6J88_01395.
- NADH + H+ + 5-10-Methylenetetrahydrofolate <=> NAD + 5-Methyltetrahydrofolate in the cytosol. 5-Methyltetrahydrofolate:Nad+ Oxidoreductase (EC 1.5.1.20), encoded by nsi:A6J88_08300.
- NADPH + H+ + 5-10-Methylenetetrahydrofolate <=> NADP + 5-Methyltetrahydrofolate in the cytosol. 5,10-methylenetetrahydrofolate reductase (FADH)-(NADP) (EC 1.5.1.20), encoded by nsi:A6J88_08300.
- ATP + 5-Formyltetrahydrofolate => ADP + Phosphate + 5-10-Methenyltetrahydrofolate in the cytosol. 5-Formyltetrahydrofolate Cyclo-Ligase (EC 6.3.3.2), encoded by nsi:A6J88_04325 or lpil:LIP_0154.
- L-Methionyl-tRNA + 10-Formyltetrahydrofolate <=> N-Formylmethionyl-tRNA + H+ + Tetrahydrofolate in the cytosol. 10-Formyltetrahydrofolate:L-methionyl-tRNA N-formyltransferase (EC 2.1.2.9), encoded by nsi:A6J88_04740 or nsi:A6J88_03995 or exm:U719_10860 or srb:P148_SR1C001G0826.
- Folate + 2 NADPH + 2 H+ <=> 2 NADP + Tetrahydrofolate in the cytosol. 5,6,7,8-Tetrahydrofolate:Nadp+ Oxidoreductase (EC 1.5.1.3), encoded by this:HZT40_08735 or nsi:A6J88_03480.
- NADP + Tetrahydrofolate <=> NADPH + H+ + Dihydrofolate in the cytosol. 5,6,7,8-tetrahydrofolate:NADP+ oxidoreductase (EC 1.5.1.3), encoded by this:HZT40_08735 or nsi:A6J88_03480.
- NAD + Dihydrofolate <=> NADH + H+ + Folate in the cytosol. Dihydrofolate:NAD+ oxidoreductase (EC 1.5.1.3), encoded by this:HZT40_08735 or nsi:A6J88_03480.
- 2 NAD + Tetrahydrofolate <=> 2 NADH + 2 H+ + Folate in the cytosol. 5,6,7,8-Tetrahydrofolate:NAD+ oxidoreductase (EC 1.5.1.3), encoded by this:HZT40_08735 or nsi:A6J88_03480.
- NADP + Dihydrofolate <=> NADPH + H+ + Folate in the cytosol. Dihydrofolate:NADP+ oxidoreductase (EC 1.5.1.3), encoded by this:HZT40_08735 or nsi:A6J88_03480.
- NADH + H+ + Dihydrofolate <=> NAD + Tetrahydrofolate in the cytosol. 5,6,7,8-Tetrahydrofolate:NAD+ oxidoreductase (EC 1.5.1.3), encoded by this:HZT40_08735 or nsi:A6J88_03480.
- ATP + Formate + Tetrahydrofolate <=> ADP + Phosphate + 10-Formyltetrahydrofolate in the cytosol. Formate--Tetrahydrofolate Ligase (EC 6.3.4.3), encoded by nsi:A6J88_00865.

Genes: nsi:A6J88_11675, nsi:A6J88_06460, mym:A176_000558, nsi:A6J88_04740, nsi:A6J88_03995, exm:U719_10860, srb:P148_SR1C001G0826, this:HZT40_08735, nsi:A6J88_03480, nsi:A6J88_00865, nsi:A6J88_08300, nsi:A6J88_01395, nsi:A6J88_04325, lpil:LIP_0154